Os_PlantSeed_SEED_model (rtsantos3/RiceMM): Glycine, serine and threonine metabolism
Organism: Oryza sativa Japonica Group
24 reactions and 26 genes.
The model file names no subsystems; reactions are grouped by the subsystem or pathway that their identifiers have in BiGG, VMH, KEGG or MetaCyc, so a group may be only a fragment of its pathway.

reaction | equation | compartment | EC | gene rule | PMID
Glycine:2-oxoglutarate aminotransferase | 2-Oxoglutarate + Glycine ⇌ L-Glutamate + Glyoxalate | stroma | 2.6.1.4, 2.6.1.44 | LOC_Os07g01760 or (LOC_Os07g01760 or LOC_Os08g39300) | -
3-Phosphoserine:2-oxoglutarate aminotransferase | 2-Oxoglutarate + phosphoserine ⇌ L-Glutamate + 3-Phosphonooxypyruvate | stroma | 2.6.1.52 | LOC_Os03g06200 | -
3-Phospho-D-glycerate:NAD+ 2-oxidoreductase | NAD + 3-Phosphoglycerate ⇌ NADH + H+ + 3-Phosphonooxypyruvate | stroma | 1.1.1.95 | unknown gene | -
Glycine:2-oxoglutarate aminotransferase | 2-Oxoglutarate + Glycine ⇌ L-Glutamate + Glyoxalate | matrix | 2.6.1.4, 2.6.1.44 | LOC_Os03g07570 or LOC_Os03g21960 or LOC_Os05g39770 | -
ATP:L-aspartate 4-phosphotransferase | ATP + L-Aspartate ⇌ ADP + 4-Phospho-L-aspartate | stroma | 2.7.2.4 | LOC_Os01g70300 or LOC_Os03g63330 or LOC_Os07g20544 or LOC_Os08g25390 or LOC_Os09g12290 | -
L-Aspartate-4-semialdehyde:NADP+ oxidoreductase (phosphorylating) | NADP + Phosphate + L-Aspartate4-semialdehyde ⇌ NADPH + H+ + 4-Phospho-L-aspartate | stroma | 1.2.1.11 | LOC_Os03g55280 | -
L-O-Phosphoserine phosphohydrolase | H2O + phosphoserine ⇌ Phosphate + L-Serine | stroma | 3.1.3.3 | LOC_Os11g41160 or LOC_Os12g31820 | -
5,10-Methylenetetrahydrofolate:glycine hydroxymethyltransferase | H2O + Glycine + 5-10-Methylenetetrahydrofolate ⇌ L-Serine + Tetrahydrofolate | stroma | 2.1.2.1 | LOC_Os01g65410 or LOC_Os03g52840 or LOC_Os05g35440 | -
L-Threonine acetaldehyde-lyase | L-Threonine ⇌ Glycine + Acetaldehyde | cytosol | 4.1.2.5 | unknown gene | -
5,10-Methylenetetrahydrofolate:glycine hydroxymethyltransferase | H2O + Glycine + 5-10-Methylenetetrahydrofolate ⇌ L-Serine + Tetrahydrofolate | cytosol | 2.1.2.1 | LOC_Os01g65410 or LOC_Os03g52840 or LOC_Os05g35440 or LOC_Os11g26860 or LOC_Os12g22030 | -
L-2-Amino-3-hydroxypropionic acid racemase | L-Serine ⇌ D-Serine | cytosol | 5.1.1.10, 5.1.1.18 | LOC_Os04g46930 | -
D-serine ammonia-lyase | D-Serine → NH3 + Pyruvate | cytosol | 4.3.1.18 | LOC_Os04g46930 | -
5,10-Methylenetetrahydrofolate:glycine hydroxymethyltransferase | H2O + Glycine + 5-10-Methylenetetrahydrofolate ⇌ L-Serine + Tetrahydrofolate | matrix | 2.1.2.1 | LOC_Os03g52840 | -
D-Glycerate:NADP+ 2-oxidoreductase | NAD + Glycerate ⇌ NADH + H+ + Hydroxypyruvate | stroma | 1.1.1.26, 1.1.1.29, 1.1.1.81 | LOC_Os02g01150 | -
D-Glycerate:NADP+ 2-oxidoreductase | NAD + Glycerate ⇌ NADH + H+ + Hydroxypyruvate | peroxisome | 1.1.1.26, 1.1.1.29, 1.1.1.81 | LOC_Os02g01150 | -
L-Serine:glyoxylate aminotransferase | Glyoxalate + L-Serine ⇌ Glycine + Hydroxypyruvate | peroxisome | 2.6.1.45 | LOC_Os08g39300 | -
Glycine:2-oxoglutarate aminotransferase | 2-Oxoglutarate + Glycine ⇌ L-Glutamate + Glyoxalate | peroxisome | 2.6.1.4, 2.6.1.44 | LOC_Os07g01760 or (LOC_Os03g07570 or LOC_Os07g01760 or LOC_Os08g39300) | -
ATP:(R)-glycerate 3-phosphotransferase | ATP + Glycerate → ADP + H+ + 3-Phosphoglycerate | stroma | 2.7.1.31 | LOC_Os01g48990 | -
L-Homoserine:NAD+ oxidoreductase | NAD + L-Homoserine ⇌ NADH + H+ + L-Aspartate4-semialdehyde | stroma | 1.1.1.3 | LOC_Os08g25390 or LOC_Os09g12290 | -
L-Homoserine:NADP+ oxidoreductase | NADP + L-Homoserine ⇌ NADPH + H+ + L-Aspartate4-semialdehyde | stroma | 1.1.1.3 | LOC_Os08g25390 or LOC_Os09g12290 | -
L-Aspartate-4-semialdehyde:NADP+ oxidoreductase (phosphorylating) | NADP + Phosphate + L-Aspartate4-semialdehyde ⇌ NADPH + H+ + 4-Phospho-L-aspartate | cytosol | 1.2.1.11 | LOC_Os03g55280 | -
ATP:L-homoserine O-phosphotransferase | ATP + L-Homoserine → ADP + H+ + O-Phospho-L-homoserine | stroma | 2.7.1.39 | LOC_Os02g58510 | -
O-Phospho-L-homoserine phospho-lyase (adding water) | H2O + O-Phospho-L-homoserine ⇌ Phosphate + L-Threonine | stroma | 4.2.3.1, 4.2.99.2 | LOC_Os01g49890 or LOC_Os05g47640 | -
L-threonine ammonia-lyase | L-Threonine → NH3 + 2-Oxobutyrate | stroma | 4.3.1.19 | LOC_Os03g50510 | -